GCA_025148125.1 (dienerlab/2026_strain_course): UDP-N-acetylmuramoyl-pentapeptide biosynthesis II (lysine-containing)
Organism: an organism or community that the file does not name
12 reactions and 9 genes.

- L-Glutamate <-> D-Glutamate in the cytosol. glutamate racemase (EC 5.1.1.3), encoded by CP102267_1_123.
- ATP + D-Glutamate + UDP-N-acetylmuramoyl-L-alanine -> Phosphate + H+ + ADP + UDP-N-acetylmuramoyl-L-alanyl-D-glutamate in the cytosol. UDP-N-acetylmuramoyl-L-alanine:D-glutamate ligase(ADP-forming) (EC 6.3.2.9), encoded by CP102267_1_3284.
- ATP + L-Lysine + UDP-N-acetylmuramoyl-L-alanyl-D-glutamate -> Phosphate + H+ + ADP + UDP-N-acetylmuramoyl-L-alanyl-D-glutamyl-L-lysine in the cytosol. UDP-N-acetylmuramoyl-L-alanyl-D-glutamate:L-lysine gamma-ligase (ADP-forming) (EC 6.3.2.7), encoded by CP102267_1_3315.
- ATP + Ala-Ala + UDP-N-acetylmuramoyl-L-alanyl-D-glutamyl-L-lysine -> Phosphate + H+ + ADP + UDP-N-acetylmuramoyl-L-alanyl-D-glutamyl-L-lysyl-D-alanyl-D-alanine in the cytosol. UDP-N-acetylmuramoyl-L-alanyl-D-glutamyl-L-lysine:alanyl-D-alanine ligase (ADP-forming) (EC 6.3.2.10), encoded by CP102267_1_3562.
- ATP + L-Lysine + UDP-N-acetylmuramoyl-L-alanyl-D-glutamate -> Phosphate + H+ + ADP + UDP-N-acetylmuramoyl-L-alanyl-gamma-D-glutamyl-L-lysine in the cytosol. UDP-N-acetylmuramoyl-L-alanyl-D-glutamate:L-lysine ligase (EC 6.3.2.7), encoded by CP102267_1_3315.
- ATP + Ala-Ala + UDP-N-acetylmuramoyl-L-alanyl-gamma-D-glutamyl-L-lysine -> Phosphate + H+ + ADP + UDPMurAc(oyl-L-Ala-D-gamma-Glu-L-Lys-D-Ala-D-Ala) in the cytosol. UDP-N-acetylmuramoyl-L-alanyl-D-glutamyl-L-lysine:alanyl-D-alanine (EC 6.3.2.10), encoded by CP102267_1_3562.
- Phosphoenolpyruvate + UDP-N-acetylglucosamine -> Phosphate + UDP-N-acetylglucosamine enolpyruvate in the cytosol. Phosphoenolpyruvate:UDP-N-acetyl-D-glucosamine 1-carboxyvinyl-transferase (EC 2.5.1.7), encoded by CP102267_1_13 or CP102267_1_3282.
- H+ + NADH + UDP-N-acetylglucosamine enolpyruvate -> NAD + UDP-MurNAc in the cytosol. UDP-N-acetylmuramate:NADP+ oxidoreductase (EC 1.3.1.98), encoded by CP102267_1_2960.
- ATP + L-Alanine + UDP-MurNAc -> Phosphate + H+ + ADP + UDP-N-acetylmuramoyl-L-alanine in the cytosol. UDP-N-acetylmuramate:L-alanine ligase (ADP-forming) (EC 6.3.2.8), encoded by CP102267_1_300.
- H+ + NADPH + UDP-N-acetylglucosamine enolpyruvate -> NADP + UDP-MurNAc in the cytosol. UDP-N-acetylmuramate:NADP+ oxidoreductase (EC 1.3.1.98), encoded by CP102267_1_2960.
- ATP + 2 D-Alanine -> Phosphate + H+ + ADP + Ala-Ala in the cytosol. D-AlanineD-Alanine ligase (ADP-forming) (EC 6.3.2.4), encoded by CP102267_1_3563.
- ATP + Ala-Ala + UDP-N-acetylmuramoyl-L-alanyl-D-gamma-glutamyl-meso-2-6-diaminopimelate -> Phosphate + H+ + ADP + UDP-N-acetylmuramoyl-L-alanyl-D-glutamyl-6-carboxy-L-lysyl-D-alanyl- D-alanine in the cytosol. UDP-N-acetylmuramoyl-L-alanyl-D-glutamyl-meso-2,6-diaminoheptanedioate:D-alanyl-D-alanine ligase(ADP-forming) (EC 6.3.2.10), encoded by CP102267_1_3562.